A KEGG organism pathway
Organism: Parabacteroides merdae (Prokaryotes > Bacteria > Bacteroidota > Parabacteroides)
Genes are placed on KEGG's reference pathway by orthology. The organism may not use every step.

Reaction sequence 1 (genes listed for only part of it):
Step 1: IMP => Xanthosine 5'-phosphate. IMP + NAD+ + H2O <=> Xanthosine 5'-phosphate + NADH + H+ (R01130, EC 1.1.1.205). Catalysed by IMP dehydrogenase: guaB (INE87_03856).
Step 2: Xanthosine 5'-phosphate => GMP. ATP + Xanthosine 5'-phosphate + Ammonia <=> AMP + Diphosphate + GMP (R01230, EC 6.3.5.2). Catalysed by GMP synthase (glutamine-hydrolysing): guaA_1 (INE87_01432), guaA_2 (INE87_01433). Alternatively: ATP + Xanthosine 5'-phosphate + L-Glutamine + H2O <=> AMP + Diphosphate + GMP + L-Glutamate (R01231, EC 6.3.5.2). Catalysed by GMP synthase (glutamine-hydrolysing): guaA_1, guaA_2.
Step 3: GMP <=> GDP. ATP + GMP <=> ADP + GDP (R00332, EC 2.7.4.8). Catalysed by guanylate kinase: gmk (INE87_01418).
Step 4: GDP <=> GTP. Reaction R00330. No gene is listed for this step.

Reaction sequence 2 (genes listed for only part of it):
Step 1: AMP => IMP. Reaction R00181. No gene is listed for this step.
Step 2: IMP => Inosine. IMP + H2O <=> Inosine + Orthophosphate (R01126, EC 3.1.3.5). Catalysed by 5'/3'-nucleotidase: surE (INE87_02999).
Step 3: From the substrate of step 1: AMP => Adenosine. AMP + H2O <=> Adenosine + Orthophosphate (R00183, EC 3.1.3.5). Catalysed by 5'/3'-nucleotidase: surE.
Step 4: Adenosine => Inosine. Adenosine + H2O <=> Inosine + Ammonia (R01560, EC 3.5.4.4). Catalysed by purine-nucleoside/S-methyl-5'-thioadenosine phosphorylase / adenosine deaminase: INE87_01706.
Step 5: Inosine <=> Hypoxanthine. Inosine + Orthophosphate <=> Hypoxanthine + alpha-D-Ribose 1-phosphate (R01863, EC 2.4.2.1). Catalysed by purine-nucleoside phosphorylase: punA (INE87_01343); purine-nucleoside/S-methyl-5'-thioadenosine phosphorylase / adenosine deaminase: INE87_01706.
Step 6: Hypoxanthine => Xanthine. Reaction R01768 or R01769. No gene is listed for this step.
Step 7: Xanthine => Urate. Reaction R02103 or R02107. No gene is listed for this step.

Reaction sequence 3 (genes listed for only part of it):
Step 1: IMP => N6-(1,2-Dicarboxyethyl)-AMP. GTP + IMP + L-Aspartate <=> GDP + Orthophosphate + N6-(1,2-Dicarboxyethyl)-AMP (R01135, EC 6.3.4.4). Catalysed by adenylosuccinate synthase: purA (INE87_03500).
Step 2: N6-(1,2-Dicarboxyethyl)-AMP => AMP. N6-(1,2-Dicarboxyethyl)-AMP <=> Fumarate + AMP (R01083, EC 4.3.2.2). Catalysed by adenylosuccinate lyase: purB (INE87_01990).
Step 3: AMP <=> ADP. ATP + AMP <=> 2 ADP (R00127, EC 2.7.4.3). Catalysed by adenylate kinase: adk (INE87_01708).
Step 4: ADP <=> ATP. Reaction R00331. No gene is listed for this step.

Reaction sequence 4 (genes listed for only part of it):
Step 1: UMP <=> UDP. ATP + UMP <=> ADP + UDP (R00158, EC 2.7.4.22). Catalysed by uridylate kinase: pyrH (INE87_02875).
Step 2: UDP <=> UTP. Reaction R00156. No gene is listed for this step.
Step 3: UTP => CTP. ATP + UTP + Ammonia <=> ADP + Orthophosphate + CTP (R00571, EC 6.3.4.2). Catalysed by CTP synthase: pyrG (INE87_01654). Alternatively: ATP + UTP + L-Glutamine + H2O <=> ADP + Orthophosphate + CTP + L-Glutamate (R00573, EC 6.3.4.2). Catalysed by CTP synthase: pyrG.
Step 4: CTP <=> CDP. Reaction R00570. No gene is listed for this step.

Reaction sequence 5 (genes listed for only part of it):
Step 1: GMP => Guanosine. GMP + H2O <=> Guanosine + Orthophosphate (R01227, EC 3.1.3.5). Catalysed by 5'/3'-nucleotidase: surE.
Step 2: Guanosine <=> Guanine. Guanosine + Orthophosphate <=> Guanine + alpha-D-Ribose 1-phosphate (R02147, EC 2.4.2.1). Catalysed by purine-nucleoside phosphorylase: punA; purine-nucleoside/S-methyl-5'-thioadenosine phosphorylase / adenosine deaminase: INE87_01706.
Step 3: Guanine => Xanthine. Guanine + H2O <=> Xanthine + Ammonia (R01676, EC 3.5.4.3). Catalysed by guanine deaminase: guaD (INE87_00630).
Step 4: Xanthine => Urate. Reaction R02103 or R02107. No gene is listed for this step.

Further reactions:
- ADP => dADP. dADP + Thioredoxin disulfide + H2O <=> Thioredoxin + ADP (R02017, EC 1.17.4.1). Catalysed by ribonucleoside-diphosphate reductase alpha chain: INE87_01897.
- GDP => dGDP. dGDP + Thioredoxin disulfide + H2O <=> GDP + Thioredoxin (R02019, EC 1.17.4.1). Catalysed by ribonucleoside-diphosphate reductase alpha chain: INE87_01897.
- CDP => dCDP. dCDP + Thioredoxin disulfide + H2O <=> Thioredoxin + CDP (R02024, EC 1.17.4.1). Catalysed by ribonucleoside-diphosphate reductase alpha chain: INE87_01897.
- UDP <=> dUDP. dUDP + Thioredoxin disulfide + H2O <=> Thioredoxin + UDP (R02018, EC 1.17.4.1). Catalysed by ribonucleoside-diphosphate reductase alpha chain: INE87_01897.
- dUTP => dUMP. dUTP + H2O <=> dUMP + Diphosphate (R02100, EC 3.6.1.23). Catalysed by dUTP diphosphatase: dut (INE87_02751).
- dUMP => dTMP. dUMP + 5,10-Methylenetetrahydrofolate <=> Dihydrofolate + dTMP (R02101, EC 2.1.1.45). Catalysed by thymidylate synthase: thyA (INE87_01966).
- AMP => Adenine. AMP + H2O <=> Adenine + D-Ribose 5-phosphate (R00182, EC 3.2.2.4). Catalysed by AMP nucleosidase: amn (INE87_00641).
- Hypoxanthine => IMP. IMP + Diphosphate <=> Hypoxanthine + 5-Phospho-alpha-D-ribose 1-diphosphate (R01132, EC 2.4.2.8). Catalysed by hypoxanthine phosphoribosyltransferase: hpt (INE87_01709).
- dGTP => Deoxyguanosine. dGTP + H2O <=> Deoxyguanosine + Triphosphate (R01856, EC 3.1.5.1). Catalysed by dGTPase: dgt (INE87_02882).
- dGMP => Deoxyguanosine. dGMP + H2O <=> Deoxyguanosine + Orthophosphate (R01968, EC 3.1.3.5). Catalysed by 5'/3'-nucleotidase: surE.
- Deoxyguanosine <=> Guanine. Deoxyguanosine + Orthophosphate <=> Guanine + 2-Deoxy-D-ribose 1-phosphate (R01969, EC 2.4.2.1). Catalysed by purine-nucleoside phosphorylase: punA.
- Guanine => GMP. GMP + Diphosphate <=> Guanine + 5-Phospho-alpha-D-ribose 1-diphosphate (R01229, EC 2.4.2.22, 2.4.2.8). Catalysed by hypoxanthine phosphoribosyltransferase: hpt; xanthine phosphoribosyltransferase: xpt (INE87_01644).
- dGMP <=> dGDP. ATP + dGMP <=> ADP + dGDP (R02090, EC 2.7.4.8). Catalysed by guanylate kinase: gmk.
- Uracil => UMP. UMP + Diphosphate <=> Uracil + 5-Phospho-alpha-D-ribose 1-diphosphate (R00966, EC 2.4.2.9). Catalysed by uracil phosphoribosyltransferase: upp (INE87_00179).
- UMP => Uridine. UMP + H2O <=> Uridine + Orthophosphate (R00963, EC 3.1.3.5). Catalysed by 5'/3'-nucleotidase: surE.
- Uridine => UMP. ATP + Uridine <=> ADP + UMP (R00964, EC 2.7.1.48). Catalysed by uridine kinase: INE87_02740.
- Uridine => UMP. GTP + Uridine <=> GDP + UMP (R00968, EC 2.7.1.48). Catalysed by uridine kinase: INE87_02740.
- Uridine <=> Uracil. Uridine + Orthophosphate <=> Uracil + alpha-D-Ribose 1-phosphate (R01876, EC 2.4.2.3). Catalysed by uridine phosphorylase: udp (INE87_03707).
- CMP => Cytidine. CMP + H2O <=> Cytidine + Orthophosphate (R00511, EC 3.1.3.5). Catalysed by 5'/3'-nucleotidase: surE.
- Cytidine => CMP. ATP + Cytidine <=> ADP + CMP (R00513, EC 2.7.1.48). Catalysed by uridine kinase: INE87_02740.
- CMP <=> CDP. ATP + CMP <=> ADP + CDP (R00512, EC 2.7.4.25). Catalysed by CMP/dCMP kinase: cmk (INE87_01976).
- Cytidine => CMP. GTP + Cytidine <=> GDP + CMP (R00517, EC 2.7.1.48). Catalysed by uridine kinase: INE87_02740.
- Cytidine => Uridine. Cytidine + H2O <=> Uridine + Ammonia (R01878, EC 3.5.4.5). Catalysed by cytidine deaminase: INE87_03722.
- dCMP => dUMP. dCMP + H2O <=> dUMP + Ammonia (R01663, EC 3.5.4.12). Catalysed by dCMP deaminase: INE87_03929.
- dUMP => Deoxyuridine. dUMP + H2O <=> Deoxyuridine + Orthophosphate (R02102, EC 3.1.3.5). Catalysed by 5'/3'-nucleotidase: surE.
- dCMP => Deoxycytidine. dCMP + H2O <=> Deoxycytidine + Orthophosphate (R01664, EC 3.1.3.5). Catalysed by 5'/3'-nucleotidase: surE.
- dCMP <=> dCDP. ATP + dCMP <=> ADP + dCDP (R01665, EC 2.7.4.25). Catalysed by CMP/dCMP kinase: cmk.
- Deoxycytidine => Deoxyuridine. Deoxycytidine + H2O <=> Deoxyuridine + Ammonia (R02485, EC 3.5.4.5). Catalysed by cytidine deaminase: INE87_03722.
- dTMP => Thymidine. dTMP + H2O <=> Thymidine + Orthophosphate (R01569, EC 3.1.3.5). Catalysed by 5'/3'-nucleotidase: surE.
- dTTP => dTMP. dTTP + H2O <=> dTMP + Diphosphate (R11323, EC 3.6.1.-). Catalysed by nucleoside triphosphate pyrophosphatase: maf (INE87_00044).
- Adenosine <=> Adenine. Adenosine + Orthophosphate <=> Adenine + alpha-D-Ribose 1-phosphate (R01561, EC 2.4.2.1). Catalysed by purine-nucleoside phosphorylase: punA; purine-nucleoside/S-methyl-5'-thioadenosine phosphorylase / adenosine deaminase: INE87_01706.
- Xanthine => Xanthosine 5'-phosphate. Xanthosine 5'-phosphate + Diphosphate <=> Xanthine + 5-Phospho-alpha-D-ribose 1-diphosphate (R02142, EC 2.4.2.22, 2.4.2.8). Catalysed by hypoxanthine phosphoribosyltransferase: hpt; xanthine phosphoribosyltransferase: xpt.
- Xanthosine 5'-phosphate => Xanthosine. Xanthosine 5'-phosphate + H2O <=> Xanthosine + Orthophosphate (R02719, EC 3.1.3.5). Catalysed by 5'/3'-nucleotidase: surE.
- Xanthosine <=> Xanthine. Xanthosine + Orthophosphate <=> Xanthine + alpha-D-Ribose 1-phosphate (R02297, EC 2.4.2.1). Catalysed by purine-nucleoside phosphorylase: punA.
- ATP => dATP. ATP + Formate <=> dATP + CO2 + H2O (R11634, EC 1.1.98.6). Catalysed by ribonucleoside-triphosphate reductase (formate): nrdD (INE87_02250).
- GTP => dGTP. GTP + Formate <=> dGTP + CO2 + H2O (R11633, EC 1.1.98.6). Catalysed by ribonucleoside-triphosphate reductase (formate): nrdD.
- UTP => UMP. UTP + H2O <=> UMP + Diphosphate (R00662, EC 3.6.1.-). Catalysed by nucleoside triphosphate pyrophosphatase: maf.
- UTP => dUTP. UTP + Formate <=> dUTP + CO2 + H2O (R11635, EC 1.1.98.6). Catalysed by ribonucleoside-triphosphate reductase (formate): nrdD.
- CTP => CMP. CTP + H2O <=> CMP + Diphosphate (R00515, EC 3.6.1.-). Catalysed by nucleoside triphosphate pyrophosphatase: maf.
- CTP => dCTP. CTP + Formate <=> dCTP + CO2 + H2O (R11636, EC 1.1.98.6). Catalysed by ribonucleoside-triphosphate reductase (formate): nrdD.
- XTP => Xanthosine 5'-phosphate. XTP + H2O <=> Xanthosine 5'-phosphate + Diphosphate (R02720, EC 3.6.1.66). Catalysed by XTP/dITP diphosphohydrolase: INE87_02596.
- dITP => 2'-Deoxyinosine 5'-phosphate. dITP + H2O <=> 2'-Deoxyinosine 5'-phosphate + Diphosphate (R03531, EC 3.6.1.66). Catalysed by XTP/dITP diphosphohydrolase: INE87_02596.
- 2'-Deoxyinosine 5'-phosphate => Deoxyinosine. 2'-Deoxyinosine 5'-phosphate + H2O <=> Deoxyinosine + Orthophosphate (R12958, EC 3.1.3.5). Catalysed by 5'/3'-nucleotidase: surE.
- Deoxyinosine <=> Hypoxanthine. Deoxyinosine + Orthophosphate <=> Hypoxanthine + 2-Deoxy-D-ribose 1-phosphate (R02748, EC 2.4.2.1). Catalysed by purine-nucleoside phosphorylase: punA.
- dAMP <=> dADP. ATP + dAMP <=> ADP + dADP (R01547, EC 2.7.4.3). Catalysed by adenylate kinase: adk.
- dAMP => Deoxyadenosine. dAMP + H2O <=> Deoxyadenosine + Orthophosphate (R02088, EC 3.1.3.5). Catalysed by 5'/3'-nucleotidase: surE.
- Deoxyadenosine <=> Adenine. Deoxyadenosine + Orthophosphate <=> Adenine + 2-Deoxy-D-ribose 1-phosphate (R02557, EC 2.4.2.1). Catalysed by purine-nucleoside phosphorylase: punA.

This pathway is Nucleotide metabolism - Parabacteroides merdae.
KEGG pathway pmer01232
Class: Pathway map
